One subsystem of Recon2.2_FBC_trimmed_final (PhysiCelldFBA/dfba_sbml_models), a genome-scale metabolic model of an organism or community that the file does not name: 7 reactions and 8 genes.
The model file names no subsystems; reactions are grouped by the subsystem or pathway that their identifiers have in BiGG, VMH, KEGG or MetaCyc, so a group may be only a fragment of its pathway.

reaction | equation | compartment | EC | gene rule | PMID
adenosylhomocysteinase | S-adenosyl-L-homocysteine + H2O <=> adenosine + L-homocysteine | cytoplasm | - | HGNC_343 or HGNC_344 | -
Sulfite:oxygen oxidoreductase Sulfur metabolism EC:1.8.3.1 | H2O + dioxygen + hydrogensulfite => hydrogen peroxide + sulfate | mitochondrion | 1.8.3.1 | HGNC_11460 | -
L-Serine hydro-lyase (adding homocysteine) Glycine, serine and threonine metabolism EC:4.2.1.22 | hydrosulfide + H+ + L-serine => L-cysteine + H2O | cytoplasm | - | HGNC_1550 | -
NADPH:CoA-glutathione oxidoreductase EC:1.8.1.9 | 2 L-cysteine + NADP(3-) <=> L-cystine + H+ + NADPH(4-) | cytoplasm | 1.8.1.10 | HGNC_12437 or HGNC_18155 | -
Formation of sulfocysteine | L-cysteine + 3 H+ + sulfate <=> H2O + S-sulfo-L-cysteine | cytoplasm | - | - | -
Putrescine:oxygen oxidoreductase (deaminating) Urea cycle and metabolism of amino groups EC:1.4.3.6 | H2O + dioxygen + 1,4-butanediammonium => 4-ammoniobutanal + hydrogen peroxide + ammonium | extracellular space | 1.4.3.10, 1.4.3.22, 1.4.3.6 | HGNC_80 | -
RE3009 | 3'-phosphonato-5'-adenylyl sulfate(4-) + thioredoxin => 2 H+ + adenosine 3',5'-bismonophosphate(4-) + hydrogensulfite + thioredoxin disulfide | cytoplasm | - | HGNC_11455 | -

Subsystem: Methionine and cysteine metabolism